One subsystem of Lactobacillus delbrueckii subsp. bulgaricus 2038 (Tjmoutinho/Lactobacillus), a genome-scale metabolic model of Lactobacillus delbrueckii subsp. bulgaricus 2038: 4 reactions and 6 genes.
The model file names no subsystems; reactions are grouped by the subsystem or pathway that their identifiers have in BiGG, VMH, KEGG or MetaCyc, so a group may be only a fragment of its pathway.

reaction | equation | compartment | EC | gene rule | PMID
dTTP:alpha-D-glucose-1-phosphate thymidylyltransferase | Glucose-1-phosphate + TTP <-> PPi + dTDPglucose | cytosol | 2.7.7.24 | 353496_._3_._peg_._1580 or 353496_._3_._peg_._1769 | -
dTDPglucose 4,6-hydro-lyase | dTDPglucose -> H2O + dTDP-4-oxo-6-deoxy-D-glucose | cytosol | 4.2.1.46 | 353496_._3_._peg_._1770 | -
ATP:streptomycin 6-phosphotransferase | ATP + Streptomycin <-> ADP + Streptomycin 6-phosphate | cytosol | 2.7.1.72 | 353496_._3_._peg_._1944 or 353496_._3_._peg_._1945 | -
ATP:D-glucose 6-phosphotransferase | ATP + D-Glucose <-> ADP + H+ + D-glucose-6-phosphate | cytosol | 2.7.1.1, 2.7.1.2 | 353496_._3_._peg_._98 | -

Subsystem: Streptomycin biosynthesis